SRR9222105.asm1 (Gibbons-Lab/2021_microbiome_course_data): Starch and sucrose metabolism
Organism: an organism or community that the file does not name
11 reactions and 13 genes.
The model file names no subsystems; reactions are grouped by the subsystem or pathway that their identifiers have in BiGG, VMH, KEGG or MetaCyc, so a group may be only a fragment of its pathway.

1. 6PHBG_2
   Cellobiose 6 phosphate C12H21O14P + H2O → D-Glucose 6-phosphate + D-Glucose + 2 H+  (cytosol)
   Genes: k141_35_15 or k141_44_68 or k141_4_142

2. Beta-fructofuranosidase (FFSD1r)
   H2O + Alpha,alpha'-Trehalose 6-phosphate ⇌ D-Fructose + D-Glucose 6-phosphate  (cytosol)
   Genes: k141_61_144

3. Maltose 6  phosphate glucosidase (MAL6PG), EC 3.2.1.122
   H2O + Maltose 6'-phosphate ⇌ D-Glucose 6-phosphate + D-Glucose  (cytosol)
   Genes: k141_35_15 or k141_61_144

4. Beta-glucosidase (BGLA), EC 3.2.1.21, 3.2.1.74
   Cellobiose + H2O ⇌ 2 D-Glucose  (cytosol)
   Genes: k141_44_68

5. Glycogen synthase  ADPGlc   4 units (GLCS3_1)
   4 ADPglucose → 4 ADP + Glycogen 4 units linear glucan + 4 H+  (cytosol)
   Genes: k141_42_45

6. 1 4 alpha glucan branching enzyme  glyg4n   bglyg4n (GLBRAN3)
   Glycogen 4 units linear glucan → Branching glycogen 4 units  (cytosol)
   Genes: k141_35_47

7. Glycogen phosphorylase  4 units (GLCP4)
   Branching glycogen 4 units + 4 Phosphate → 4 D-Glucose 1-phosphate  (cytosol)
   Genes: k141_44_11

8. Glycogen phosphorylase  4 units (GLCP3)
   Glycogen 4 units linear glucan + 4 Phosphate → 4 D-Glucose 1-phosphate  (cytosol)
   Genes: k141_44_11

9. Alpha glucosidase (MALT), EC 3.2.1.20
   H2O + Maltose → 2 D-Glucose  (cytosol)
   Genes: k141_41_69 or k141_42_19 or k141_44_13

10. MNXR86162 (PEPA)
   Maltose + Phosphate → H2O + Maltose 6'-phosphate  (cytosol)
   Genes: k141_42_54

11. PGMT_2
   Beta D Glucose 1 phosphate → D-Glucose 6-phosphate  (cytosol)
   Genes: k141_23_26 or k141_43_2

Genes: k141_35_15, k141_44_68, k141_4_142, k141_61_144, k141_35_47, k141_44_11, k141_42_45, k141_41_69, k141_42_19, k141_44_13, k141_42_54, k141_23_26, k141_43_2